One subsystem of Path2Models BMID000000141334, a genome-scale metabolic model of Fusobacterium nucleatum subsp. nucleatum (strain ATCC 25586 / CIP 101130 / JCM 8532 / LMG 13131): 3 reactions and 4 genes.
The model assigns no subsystems; reactions are grouped by the KEGG pathway of their KEGG reaction, so a group may be only a fragment of its pathway. Arrows are two-way because the pipeline did not curate directions.

1. O3-acetyl-L-serine:hydrogen-sulfide 2-amino-2-carboxyethyltransferase, EC 2.5.1.47, 2.5.1.49, 2.5.1.65, 4.2.99.8
   acetate + L-cysteine zwitterion <=> O-acetyl-L-serine zwitterion + hydrogen sulfide  (intracellular)
   Genes: FN1055 or FN1220

2. O4-succinyl-L-homoserine:hydrogen sulfide S-(3-amino-3-carboxypropyl)transferase, EC 2.5.1.-, 2.5.1.48, 4.2.99.9
   O-succinyl-L-homoserinate(1-) + hydrogen sulfide <=> homocysteine zwitterion + succinate(2-)  (intracellular)
   Genes: FN1745

3. adenosine 3',5'-bisphosphate,sulfite:oxidized-thioredoxin oxidoreductase (3'-phosphoadenosine-5'-phosphosulfate -forming), EC 1.8.4.8
   H(+) + thioredoxin disulfide + adenosine 3',5'-bisphosphate + HSO(3)(-) <=> thioredoxin + 3'-phosphoadenosine-5'-phosphosulfate  (intracellular)
   Genes: FN0444

Subsystem: Sulfur metabolism